Tryptophan metabolism in Staphylococcus aureus M0468
Subsystem of AGORA2 Staphylococcus aureus M0468, a genome-scale metabolic model of Staphylococcus aureus M0468, version 2.01. It holds 9 reactions and 14 genes.

- 2 Acetyl-CoA ⇌ Acetoacetyl-CoA + CoA in the cytosol. Acetyl Coenzyme A C-Acetyltransferase (EC 2.3.1.9), encoded by (U17_RS03685 or U17_RS16670 or U17_RS17340) or (U17_RS03685 or U17_RS17340).
- chorismate + L-glutamine → anthranilate + L-glutamate + H+ + Pyruvate in the cytosol. anthranilate synthase (EC 4.1.3.27), encoded by 1157032.3.873_1.peg or 1157032.3.874_2.peg.
- anthranilate + 5-Phospho-alpha-D-ribose 1-diphosphate → Diphosphate + N-(5-Phospho-D-ribosyl)anthranilate in the cytosol. anthranilate phosphoribosyltransferase (EC 2.4.2.18), encoded by 1157032.3.875_5.peg.
- N-(5-Phospho-D-ribosyl)anthranilate ⇌ 1-(2-Carboxyphenylamino)-1-deoxy-D-ribulose 5-phosphate in the cytosol. phosphoribosylanthranilate isomerase (EC 5.3.1.24), encoded by 1157032.3.877_6.peg.
- 1-(2-Carboxyphenylamino)-1-deoxy-D-ribulose 5-phosphate + H+ → C-(3-Indolyl)-glycerol 3-phosphate + CO2 + H2O in the cytosol. indole-3-glycerol-phosphate synthase (EC 4.1.1.48), encoded by 1157032.3.876_9.peg.
- C-(3-Indolyl)-glycerol 3-phosphate + L-serine → Glyceraldehyde 3-phosphate + H2O + L-tryptophan in the cytosol. tryptophan synthase (indoleglycerol phosphate) (EC 4.2.1.20), encoded by 1157032.3.878_11.peg or 1157032.3.879_10.peg.
- C-(3-Indolyl)-glycerol 3-phosphate ⇌ Glyceraldehyde 3-phosphate + Indole in the cytosol. (1S,2R)-1-C-(indol-3-yl)glycerol 3-phosphate (EC 4.2.1.20), encoded by U17_RS07895 and U17_RS07900.
- Indole + L-serine → H2O + L-tryptophan in the cytosol. tryptophan synthase (indole) (EC 4.2.1.122, 4.2.1.20), encoded by U17_RS07900 and U17_RS07895.
- chorismate + Ammonium → anthranilate + H2O + H+ + Pyruvate in the cytosol. anthranilate synthase 2 (EC 4.1.3.27), encoded by U17_RS07870 and U17_RS07875.